KBase model GCF_001709315.1: Inorganic Ion Transport and Metabolism
Organism: Pantoea agglomerans
14 reactions and 30 genes.
The model file names no subsystems; reactions are grouped by the subsystem or pathway that their identifiers have in BiGG, VMH, KEGG or MetaCyc, so a group may be only a fragment of its pathway.

1. nitrite transport in via proton symport, reversible (rxn05625_c0)
   H+ [extracellular space] + Nitrite [extracellular space] ⇌ H+ [cytosol] + Nitrite [cytosol]
   Genes: BEE12_RS02740 and BEE12_RS20800 and BEE12_RS19505

2. Cadmium-translocating P-type ATPase (rxn05516_c0), EC 3.6.3.3, 3.6.3.46, 3.A.3.-.-
   H2O [cytosol] + ATP [cytosol] + Cd2+ [cytosol] → ADP [cytosol] + Phosphate [cytosol] + H+ [cytosol] + Cd2+ [extracellular space]
   Genes: BEE12_RS05535 and BEE12_RS11825

3. FMNH2-dependent monooxygenase (sulfoacetate) (rxn08471_c0)
   O2 + FMNH2 + Sulfoacetate → H2O + Glyoxalate + FMN + H+ + Sulfite  (cytosol)
   Genes: BEE12_RS22950 and BEE12_RS13580

4. iron (II) transport via ABC system (rxn05555_c0)
   H2O [cytosol] + ATP [cytosol] + Fe2+ [extracellular space] → ADP [cytosol] + Phosphate [cytosol] + H+ [cytosol] + Fe2+ [cytosol]
   Genes: BEE12_RS23000

5. phosphate-transporting ATPase (rxn05145_c0), EC 3.6.3.27, 3.A.1.7.-, 7.3.2.1
   H2O [cytosol] + ATP [cytosol] + Phosphate [extracellular space] ⇌ ADP [cytosol] + 2 Phosphate [cytosol] + H+ [cytosol]
   Genes: BEE12_RS06815 and BEE12_RS06820 and BEE12_RS01920 and BEE12_RS06825 and BEE12_RS06830 and BEE12_RS11385 and BEE12_RS01925 and BEE12_RS01930

6. zinc transport via ABC system (rxn05150_c0), EC 3.A.1.15.-, 7.2.2.s
   H2O [cytosol] + ATP [cytosol] + Zn2+ [extracellular space] → ADP [cytosol] + Phosphate [cytosol] + Zn2+ [cytosol] + H+ [cytosol]
   Genes: BEE12_RS11695 and BEE12_RS18380 and BEE12_RS18370 and BEE12_RS11700 and BEE12_RS11690 and BEE12_RS18375

7. K(+)-importing ATPase (rxn10168_c0), EC 3.6.3.10, 3.6.3.12, 7.2.2.d
   H2O [cytosol] + ATP [cytosol] + K+ [extracellular space] → ADP [cytosol] + Phosphate [cytosol] + H+ [cytosol] + K+ [cytosol]
   Genes: BEE12_RS05785 or BEE12_RS05790 or BEE12_RS05780

8. FMN-dependent monooxygenase (taurine) (rxn05737_c0), EC 1.14.14.5
   O2 + Taurine + FMNH2 → H2O + FMN + H+ + Sulfite + Aminoacetaldehyde  (cytosol)
   Genes: BEE12_RS22950 and BEE12_RS13580

9. sulfate-transporting ATPase (rxn05153_c0), EC 3.6.3.25
   H2O [cytosol] + ATP [cytosol] + Sulfate [extracellular space] → ADP [cytosol] + Phosphate [cytosol] + Sulfate [cytosol] + H+ [cytosol]
   Genes: BEE12_RS01645 or (BEE12_RS01690 and BEE12_RS01700 and BEE12_RS01695 and BEE12_RS01705)

10. ATP phosphohydrolase (ferric-ion-transporting) (rxn05195_c0), EC 3.6.3.30, 7.2.2.e
   H2O [cytosol] + ATP [cytosol] + fe3 [extracellular space] → ADP [cytosol] + Phosphate [cytosol] + H+ [cytosol] + fe3 [cytosol]

11. Mercury (Hg+2) ABC transporter (rxn10343_c0)
   H2O [cytosol] + ATP [cytosol] + Hg2+ [cytosol] → ADP [cytosol] + Phosphate [cytosol] + H+ [cytosol] + Hg2+ [extracellular space]
   Genes: BEE12_RS05535 and BEE12_RS11825

12. FMNH2-dependent monooxygenase (ethanesulfonate) (rxn08469_c0)
   O2 + FMNH2 + ethanesulfonate → H2O + FMN + H+ + Acetaldehyde + Sulfite  (cytosol)
   Genes: BEE12_RS22950 and BEE12_RS13580

13. thiosulfate transport via ABC system (rxn05176_c0), EC 3.6.3.25, 7.3.2.d
   H2O [cytosol] + ATP [cytosol] + H2S2O3 [extracellular space] → ADP [cytosol] + Phosphate [cytosol] + H+ [cytosol] + H2S2O3 [cytosol]
   Genes: BEE12_RS01705 or BEE12_RS01690

14. FMNH2-dependent monooxygenase (rxn08467_c0), EC 1.14.14.5
   O2 + FMNH2 + Isethionate → H2O + FMN + H+ + Sulfite + Glycolaldehyde  (cytosol)
   Genes: BEE12_RS22950 and BEE12_RS13580

Genes: BEE12_RS02740, BEE12_RS20800, BEE12_RS19505, BEE12_RS05535, BEE12_RS11825, BEE12_RS22950, BEE12_RS13580, BEE12_RS23000, BEE12_RS06815, BEE12_RS06820, BEE12_RS01920, BEE12_RS06825, BEE12_RS06830, BEE12_RS11385, BEE12_RS01925, BEE12_RS01930, BEE12_RS11695, BEE12_RS18380, BEE12_RS18370, BEE12_RS11700, BEE12_RS11690, BEE12_RS18375, BEE12_RS05785, BEE12_RS05790, BEE12_RS05780, BEE12_RS01645, BEE12_RS01690, BEE12_RS01700, BEE12_RS01695, BEE12_RS01705